Lreu_merged_gapfiled (Lactobacillus_reuteri_MM41A_GEM): Transport
Organism: Limosilactobacillus reuteri
95 reactions and 178 genes.
The model file names no subsystems; reactions are grouped by the subsystem or pathway that their identifiers have in BiGG, VMH, KEGG or MetaCyc, so a group may be only a fragment of its pathway.

reaction | equation | compartment | EC | gene rule | PMID
ACGALpts: N acetylgalactosamine PTS | N Acetyl D galactosamine [extracellular space] + Phosphoenolpyruvate [cytosol] => N Acetyl D galactosamine 6 phosphate C8H16NO9P [cytosol] + Pyruvate [cytosol] | several | - | (MBLCLPDI_01476 and MBLCLPDI_01475) or ((lp_2647_missing and lp_2648_missing and lp_2649_missing and lp_2650_missing) and MBLCLPDI_01476 and MBLCLPDI_00506) | -
ACGApts: N-Acetyl-D-glucosamine transport via PEP:Pyr PTS | N-Acetyl-D-glucosamine [extracellular space] + Phosphoenolpyruvate [cytosol] => N-Acetyl-D-glucosamine 6-phosphate [cytosol] + Pyruvate [cytosol] | several | - | ((MBLCLPDI_01476 and MBLCLPDI_01475) or (MBLCLPDI_01476 and MBLCLPDI_01475)) or ((lp_2531_missing and MBLCLPDI_01476 and MBLCLPDI_00506) or (lp_2969_missing and MBLCLPDI_01476 and MBLCLPDI_00506)) | -
DALAt2r: D-alanine transport via proton symport | D-Alanine [extracellular space] + H+ [extracellular space] <=> D-Alanine [cytosol] + H+ [cytosol] | several | - | MBLCLPDI_00106 or LLMG_RS01930_missing | -
ALALAC: D alanine D lactate ligase reversible | D-Alanine [cytosol] + ATP [cytosol] + D-Lactate [cytosol] <=> ADP [cytosol] + D Alanyl D lactate [default] + Phosphate [cytosol] | several | - | MBLCLPDI_00526 | -
DALTAL: D Alanine lipoteichoic acid ligase | 0.01 lipoteichoic acid n25 LPL specific [default] + 25 D-Alanine [cytosol] + 25 ATP [cytosol] => 0.01 Lipoteichoic acid n25 with 100 D Ala substitutions LPL specific [default] + 25 ADP [cytosol] + 25 Phosphate [cytosol] | several | - | (MBLCLPDI_00270 and MBLCLPDI_00269 and lp_2017_missing and MBLCLPDI_00267) or (MBLCLPDI_00270 and MBLCLPDI_00269 and lp_1406_missing and MBLCLPDI_00267) | -
DARTAL: D Alanine ribitol teichoic acid ligase | teichoic acid containing ribitol P [default] + 25 D-Alanine [cytosol] + 25 ATP [cytosol] => ribitol teichoic acid n25 with D Ala substitutions [default] + 25 ADP [cytosol] + 25 Phosphate [cytosol] | several | - | (MBLCLPDI_00270 and MBLCLPDI_00269 and lp_2017_missing and MBLCLPDI_00267) or (MBLCLPDI_00270 and MBLCLPDI_00269 and lp_1406_missing and MBLCLPDI_00267) | -
ARGORNt3: Arginineornithine antiporter | L-Arginine [extracellular space] + L Ornithine [cytosol] <=> L-Arginine [cytosol] + L Ornithine [extracellular space] | several | - | LLMG_RS11565_missing or MBLCLPDI_01533 | -
ATPS3r: ATP synthase three protons for one ATP | ADP [cytosol] + 3 H+ [extracellular space] + Phosphate [cytosol] <=> ATP [cytosol] + H2O [cytosol] + 2 H+ [cytosol] | several | - | (MBLCLPDI_00510 and LLMG_RS09750_missing and MBLCLPDI_00515 and MBLCLPDI_00517 and MBLCLPDI_00516 and MBLCLPDI_00514 and MBLCLPDI_00512 and LLMG_RS09765_missing) or (MBLCLPDI_00517 and MBLCLPDI_00516 and MBLCLPDI_00515 and MBLCLPDI_00514 and MBLCLPDI_00513 and MBLCLPDI_00512 and lp_2369_missing and MBLCLPDI_00510) | -
CHLabc: Choline transport via ABC system | ATP [cytosol] + Choline [extracellular space] + H2O [cytosol] => ADP [cytosol] + Choline [cytosol] + H+ [cytosol] + Phosphate [cytosol] | several | - | (lp_0367_missing and MBLCLPDI_00202) or (lp_1607_missing and MBLCLPDI_00201 and lp_1609_missing and lp_1610_missing) | -
FE2abc: Iron (II) transport via ABC system | ATP [cytosol] + Fe2+ [extracellular space] + H2O [cytosol] => ADP [cytosol] + Fe2+ [cytosol] + H+ [cytosol] + Phosphate [cytosol] | several | - | MBLCLPDI_00975 | -
FRUpts: D-fructose transport via PEP:Pyr PTS | D-Fructose [extracellular space] + Phosphoenolpyruvate [cytosol] => D-Fructose 1-phosphate [cytosol] + Pyruvate [cytosol] | several | - | ((MBLCLPDI_01476 and LLMG_RS07900_missing and MBLCLPDI_01475) or (MBLCLPDI_01476 and (LLMG_RS03765_missing or LLMG_RS03760_missing or LLMG_RS03755_missing) and MBLCLPDI_01475)) or (lp_2097_missing and MBLCLPDI_01476 and MBLCLPDI_00506) | -
GALTpts: Galactitol transport via PEP:Pyr PTS | Galactitol [extracellular space] + Phosphoenolpyruvate [cytosol] => Galactitol 1-phosphate [cytosol] + Pyruvate [cytosol] | several | - | (MBLCLPDI_01476 and MBLCLPDI_01475) or (((lp_3599_missing and lp_3600_missing and lp_3601_missing) or (MBLCLPDI_01827 and lp_3547_missing and lp_3548_missing)) and MBLCLPDI_01476 and MBLCLPDI_00506) | -
GALt2: D galactose transport in via proton symport | D-Galactose [extracellular space] + H+ [extracellular space] => D-Galactose [cytosol] + H+ [cytosol] | several | - | MBLCLPDI_01213 | -
GLCNt2ir: D gluconate transport via proton symport | D Gluconate [extracellular space] + H+ [extracellular space] <=> D Gluconate [cytosol] + H+ [cytosol] | several | - | MBLCLPDI_00884 | -
GLCpts: D-glucose transport via PEP:Pyr PTS | D-Glucose [extracellular space] + Phosphoenolpyruvate [cytosol] => D-Glucose 6-phosphate [cytosol] + Pyruvate [cytosol] | several | - | (MBLCLPDI_01476 and (LLMG_RS03765_missing or LLMG_RS03760_missing or LLMG_RS03755_missing) and MBLCLPDI_01475) or ((lp_2531_missing and MBLCLPDI_01476 and MBLCLPDI_00506) or ((lp_3520_missing and lp_3522_missing) and MBLCLPDI_01476 and MBLCLPDI_00506)) | -
GLNabc: L-glutamine transport via ABC system | ATP [cytosol] + L-Glutamine [extracellular space] + H2O [cytosol] => ADP [cytosol] + L-Glutamine [cytosol] + H+ [cytosol] + Phosphate [cytosol] | several | 3.6.3.21 | (MBLCLPDI_00104 and MBLCLPDI_00105) or (MBLCLPDI_00567 and MBLCLPDI_00566 and MBLCLPDI_00565) or (MBLCLPDI_00814 and MBLCLPDI_00815) or (MBLCLPDI_01668 and MBLCLPDI_01669 and MBLCLPDI_01670 and MBLCLPDI_01671) | -
GLYBabc: Glycine betaine transport via ABC system | ATP [cytosol] + Glycine betaine [extracellular space] + H2O [cytosol] => ADP [cytosol] + Glycine betaine [cytosol] + H+ [cytosol] + Phosphate [cytosol] | several | - | ((MBLCLPDI_00201 and MBLCLPDI_00202) or (LLMG_RS05325_missing and LLMG_RS05330_missing)) or ((lp_0367_missing and MBLCLPDI_00202) or (lp_1607_missing and MBLCLPDI_00201 and lp_1609_missing and lp_1610_missing)) | -
ILEt2r: L isoleucine reversible transport via proton symport | H+ [extracellular space] + L-Isoleucine [extracellular space] <=> H+ [cytosol] + L-Isoleucine [cytosol] | several | - | MBLCLPDI_01837 or (MBLCLPDI_00125 or lp_0399_missing or lp_2213_missing or MBLCLPDI_01967) | -
LEUt2r: L leucine reversible transport via proton symport | H+ [extracellular space] + L-Leucine [extracellular space] <=> H+ [cytosol] + L-Leucine [cytosol] | several | - | MBLCLPDI_01837 or (MBLCLPDI_00125 or lp_0399_missing or lp_2213_missing or MBLCLPDI_01967) | -
MANpts: D-mannose transport via PEP:Pyr PTS | D-Mannose [extracellular space] + Phosphoenolpyruvate [cytosol] => D-Mannose 6-phosphate [cytosol] + Pyruvate [cytosol] | several | - | (MBLCLPDI_01476 and (LLMG_RS03765_missing or LLMG_RS03760_missing or LLMG_RS03755_missing) and MBLCLPDI_01475) or (((lp_0576_missing and lp_0577_missing and lp_0586_missing and lp_0587_missing) or (lp_0575_missing and lp_0576_missing and lp_0577_missing)) and MBLCLPDI_01476 and MBLCLPDI_00506) | -
METDabc: D-methionine transport via ABC system | ATP [cytosol] + H2O [cytosol] + D-Methionine [extracellular space] => ADP [cytosol] + H+ [cytosol] + D-Methionine [cytosol] + Phosphate [cytosol] | several | - | (MBLCLPDI_00208 and MBLCLPDI_00207 and MBLCLPDI_00209) or (MBLCLPDI_00208 and MBLCLPDI_00207 and LLMG_RS01740_missing) or (MBLCLPDI_00208 and MBLCLPDI_00207 and LLMG_RS01730_missing) or (MBLCLPDI_00208 and MBLCLPDI_00207 and LLMG_RS01750_missing) | -
METabc: L-methionine transport via ABC system | ATP [cytosol] + H2O [cytosol] + L-Methionine [extracellular space] => ADP [cytosol] + H+ [cytosol] + L-Methionine [cytosol] + Phosphate [cytosol] | several | - | (MBLCLPDI_00208 and MBLCLPDI_00207 and LLMG_RS01730_missing) or (MBLCLPDI_00208 and MBLCLPDI_00207 and LLMG_RS01740_missing) or (MBLCLPDI_00208 and MBLCLPDI_00207 and MBLCLPDI_00209) or (MBLCLPDI_00208 and MBLCLPDI_00207 and LLMG_RS01750_missing) | -
MNLpts: Mannitol transport via PEP:Pyr PTS | D-Mannitol [extracellular space] + Phosphoenolpyruvate [cytosol] => D-Mannitol 1-phosphate [cytosol] + Pyruvate [cytosol] | several | - | (MBLCLPDI_01476 and LLMG_RS00140_missing and LLMG_RS00150_missing and MBLCLPDI_01475) or (((lp_0230_missing and lp_0232_missing) and MBLCLPDI_01476 and MBLCLPDI_00506) or (MBLCLPDI_01476 and MBLCLPDI_00506)) | -
PIabc: Phosphate transport via ABC system | ATP [cytosol] + H2O [cytosol] + Phosphate [extracellular space] => ADP [cytosol] + H+ [cytosol] + 2 Phosphate [cytosol] | several | 3.6.3.27 | (MBLCLPDI_01726 and MBLCLPDI_01724 and LLMG_RS09490_missing and MBLCLPDI_01723 and MBLCLPDI_01725 and LLMG_RS09515_missing) or (lp_0733_missing and MBLCLPDI_01726 and MBLCLPDI_01725 and MBLCLPDI_01724 and MBLCLPDI_01723 and lp_0750_missing and MBLCLPDI_01722) | -
PPIabc: Diphosphate transport in via ABC system | ATP [cytosol] + H2O [cytosol] + Diphosphate [extracellular space] => ADP [cytosol] + H+ [cytosol] + Phosphate [cytosol] + Diphosphate [cytosol] | several | - | MBLCLPDI_01726 and MBLCLPDI_01724 and LLMG_RS09490_missing and MBLCLPDI_01723 and MBLCLPDI_01725 and LLMG_RS09515_missing | -
PTRCabc: Putrescine transport via ABC system | ATP [cytosol] + H2O [cytosol] + Putrescine [extracellular space] => ADP [cytosol] + H+ [cytosol] + Phosphate [cytosol] + Putrescine [cytosol] | several | 3.6.3.31 | MBLCLPDI_01800 and MBLCLPDI_01802 and MBLCLPDI_01801 and MBLCLPDI_01799 | -
DSERt2: D-serine transport via proton symport | H+ [extracellular space] + D-Serine [extracellular space] <=> H+ [cytosol] + D-Serine [cytosol] | several | - | MBLCLPDI_00106 or LLMG_RS01930_missing | -
SPMDabc: Spermidine transport via ABC system | ATP [cytosol] + H2O [cytosol] + Spermidine [extracellular space] => ADP [cytosol] + H+ [cytosol] + Phosphate [cytosol] + Spermidine [cytosol] | several | 3.6.3.31 | MBLCLPDI_01800 and MBLCLPDI_01802 and MBLCLPDI_01801 and MBLCLPDI_01799 | -
SUCpts: Sucrose transport via PEP:Pyr PTS | Phosphoenolpyruvate [cytosol] + Sucrose [extracellular space] => Pyruvate [cytosol] + Sucrose 6-phosphate [cytosol] | several | - | ((MBLCLPDI_01476 and MBLCLPDI_01475) or (MBLCLPDI_01476 and LLMG_RS07195_missing and MBLCLPDI_01475)) or (((lp_0185_missing or lp_3219_missing) and MBLCLPDI_01476 and MBLCLPDI_00506) or ((lp_3520_missing and lp_3522_missing) and MBLCLPDI_01476 and MBLCLPDI_00506)) | -
TREpts: Trehalose transport via PEP:Pyr PTS | Phosphoenolpyruvate [cytosol] + Trehalose [extracellular space] => Pyruvate [cytosol] + Alpha,alpha'-Trehalose 6-phosphate [cytosol] | several | 2.7.1.69 | (MBLCLPDI_01476 and LLMG_RS02305_missing and MBLCLPDI_01475) or ((lp_0264_missing and lp_0265_missing) and MBLCLPDI_01476 and MBLCLPDI_00506) | -
URAt2: Uracil transport in via proton symport | H+ [extracellular space] + Uracil [extracellular space] => H+ [cytosol] + Uracil [cytosol] | several | - | MBLCLPDI_00509 | -
VALt2r: L valine reversible transport via proton symport | H+ [extracellular space] + L-Valine [extracellular space] <=> H+ [cytosol] + L-Valine [cytosol] | several | - | MBLCLPDI_01837 | -
XANt2: Xanthine transport in via proton symport | H+ [extracellular space] + Xanthine [extracellular space] => H+ [cytosol] + Xanthine [cytosol] | several | - | MBLCLPDI_01988 | -
CLPNS_LPL: Cardiolipin Synthase LPL specific | 0.02 Phospatidylglycerol LPL specific [default] <=> 0.01 Cardiolipin LPL specific [default] + Glycerol [cytosol] | several | - | MBLCLPDI_00053 | -
DAGGT_LPL: 1 2 diacylglycerol 3 glucosyltransferase LPL specific | 0.01 1 2 Diacylglycerol LPL specific [default] + 2 UDPglucose [cytosol] => 0.01 Diglucosyl_diacylglycerol [default] + 2 H+ [cytosol] + 2 UDP [cytosol] | several | - | MBLCLPDI_01474 and MBLCLPDI_01473 | -
DASYN_LPL: CDP Diacylglycerol synthetase LPL specific | CTP [cytosol] + H+ [cytosol] + 0.01 phosphatidic acid Lb plantarum specific [default] <=> 0.01 CDPdiacylglycerol LPL specific [default] + Diphosphate [cytosol] | several | - | MBLCLPDI_00776 | -
PGSA_LPL: Phosphatidylglycerol synthase LPL specific | 0.01 CDPdiacylglycerol LPL specific [default] + Glycerol 3-phosphate [cytosol] <=> CMP [cytosol] + H+ [cytosol] + 0.01 Phosphatidylglycerophosphate LPL specific [default] | several | - | MBLCLPDI_00571 | -
DHAt: Dihydroxyacetone transport via facilitated diffusion | Dihydroxyacetone [default] <=> Dihydroxyacetone [cytosol] | several | - | MBLCLPDI_01908 | -
DRIBt2: deoxyribose transport in via proton symporter | Deoxyribose [default] + H+ [extracellular space] => Deoxyribose [cytosol] + H+ [cytosol] | several | - | MBLCLPDI_00447 | -
EPPP: exopolyphosphatase | H2O [cytosol] + Polyphosphate [default] => 2 H+ [cytosol] + Phosphate [cytosol] | several | - | lp_0841_missing or MBLCLPDI_00222 or MBLCLPDI_00365 | -
GLTAL: Glucose lipoteichoic acid ligase | 0.01 lipoteichoic acid n25 LPL specific [default] + 25 UDPglucose [cytosol] => 0.01 Lipoteichoic acid n25 with glucose residues LPL specific [default] + 25 H+ [cytosol] + 25 UDP [cytosol] | several | - | MBLCLPDI_01391 or MBLCLPDI_00086 or MBLCLPDI_00085 or lp_1312_missing or lp_1311_missing or lp_1299_missing | -
GLUt2r: L glutamate transport in via proton symport | L-Glutamate [default] + H+ [extracellular space] => L-Glutamate [cytosol] + H+ [cytosol] | several | - | MBLCLPDI_01927 | -
GRTAL: Glucose ribitol teichoic acid ligase | teichoic acid containing ribitol P [default] + 25 UDPglucose [cytosol] => ribitol teichoic acid n25 with glucose substitutions [default] + 25 H+ [cytosol] + 25 UDP [cytosol] | several | - | lp_1372_missing or MBLCLPDI_01537 or lp_2989_missing | -
LPGS_LPL: lysylphosphatidyl glycerol synthetase | L-Lysine-tRNA (Lys) [cytosol] + 0.01 Phospatidylglycerol LPL specific [default] => 0.01 1 lysyl phosphatidyl glycerol LPL specific [default] + TRNA(Lys) [cytosol] | several | - | MBLCLPDI_01680 | -
MALt2r: L-malate reversible transport via proton symport | H+ [extracellular space] + L-Malate [default] <=> H+ [cytosol] + L-Malate [cytosol] | several | - | MBLCLPDI_02079 or lp_1119_missing or lp_0594_missing | -
MGDS: Molybdopterin guanine dinucleotide synthase | GTP [cytosol] + H+ [cytosol] + Molybdenum cofactor [cytosol] => moldybdopterin guanine dinucleotide [default] + H2O [cytosol] + Diphosphate [cytosol] | several | - | MBLCLPDI_01108 and MBLCLPDI_01107 | -
MOADCST: MoaDcysteine sulfur transferase | MPT synthase small subunit MoaD [default] + ATP [cytosol] + L-Cysteine [cytosol] + H2O [cytosol] => MPT synthase sulfurylated small subunit MoaD SH [default] + AMP [cytosol] + Diphosphate [cytosol] + L-Serine [cytosol] | several | - | (lp_1479_missing and MBLCLPDI_01104 and (MBLCLPDI_00553 and MBLCLPDI_00552)) or ((MBLCLPDI_00686 and MBLCLPDI_00685) and lp_1479_missing and MBLCLPDI_01104) | -
SERt2r: L serine reversible transport via proton symport | H+ [extracellular space] + L-Serine [extracellular space] <=> H+ [cytosol] + L-Serine [cytosol] | several | - | - | -
NH3t: ammonia transport via diffusion | Ammonia [default] <=> Ammonia [cytosol] | several | - | MBLCLPDI_01562 | -
NO2t3: nitrite transport out via proton antiport | H+ [extracellular space] + Nitrite [cytosol] => H+ [cytosol] + Nitrite [default] | several | - | MBLCLPDI_01115 | -
PAPPT5: phospho N acetylmuramoyl pentapeptide transferase meso 2 6 diaminopimelate | Undecaprenyl phosphate [cytosol] + UDP N acetylmuramoyl L alanyl D glutamyl meso 2 6 diaminopimeloyl D alanyl D lactate [default] => Undecaprenyl diphospho N acetylmuramoyl L alanyl D glutamyl meso 2 6 diaminopimeloyl D alanyl D lactate [default] + UMP [cytosol] | several | - | MBLCLPDI_00670 | -
UAGPT5: UDP N acetylglucosamine N acetylmuramyl pentapeptide pyrophosphoryl undecaprenol N acetylglucosamine transferase | UDP-N-acetyl-D-glucosamine [cytosol] + Undecaprenyl diphospho N acetylmuramoyl L alanyl D glutamyl meso 2 6 diaminopimeloyl D alanyl D lactate [default] => H+ [cytosol] + Undecaprenyl diphospho N acetylmuramoyl N acetylglucosamine L alanyl D glutamyl meso 2 6 diaminopimeloyl D alanyl D lactate [default] + UDP [cytosol] | several | - | MBLCLPDI_00672 | -
PGGT4: peptidoglycan glycosyltransferase | Undecaprenyl diphospho N acetylmuramoyl N acetylglucosamine L alanyl D glutamyl meso 2 6 diaminopimeloyl D alanyl D lactate [default] => peptidoglycan with D lac as C terminal residue to form pentadepsipeptide [default] + Undecaprenyl diphosphate [cytosol] | several | - | (MBLCLPDI_01007 and MBLCLPDI_01404 and MBLCLPDI_00669) or (MBLCLPDI_01007 and MBLCLPDI_01404 and MBLCLPDI_01346) | -
PPN13D: 1 3 propanediol dehydrogenase | Propane 1 3 diol [default] + Nicotinamide adenine dinucleotide [cytosol] <=> 3_Hydroxypropanal [default] + H+ [cytosol] + Nicotinamide adenine dinucleotide - reduced [cytosol] | several | - | MBLCLPDI_00032 | -
PZS: precursor Z synthase | GTP [cytosol] => Precursor Z in molybdenum cofactor biosynthesis [default] + Diphosphate [cytosol] | several | - | lp_1480_missing and lp_1492_missing and MBLCLPDI_01105 | -
RBLK2: L ribulokinase ribitol | ATP [cytosol] + D-ribitol [default] => ADP [cytosol] + H+ [cytosol] + D Ribitol 5 phosphate [default] | several | - | MBLCLPDI_00530 | -
SBTD: L iditol 2 dehydrogenase | L_Iditol [default] + Nicotinamide adenine dinucleotide [cytosol] <=> H+ [cytosol] + Nicotinamide adenine dinucleotide - reduced [cytosol] + L_Sorbose [default] | several | - | MBLCLPDI_02022 | -
SBTD_L_1: L sorbitol dehydrogenase L sorbose producing | Nicotinamide adenine dinucleotide [cytosol] + L_Sorbitol [default] => H+ [cytosol] + Nicotinamide adenine dinucleotide - reduced [cytosol] + L_Sorbose [default] | several | - | MBLCLPDI_02022 | -
THMDt2: thymidine transport in via proton symport | H+ [extracellular space] + Thymidine [default] => H+ [cytosol] + Thymidine [cytosol] | several | - | MBLCLPDI_00107 | -
2H3MBt: 2 hydroxy 3 methylbutanoate transport | 2 hydroxy 3 methyl butanoate [cytosol] + H+ [cytosol] => 2 hydroxy 3 methyl butanoate [extracellular space] + H+ [extracellular space] | several | - | - | -
2H3MPt: 2 hydroxy 3 methylpentanoate transport | 2 hydroxy 3 methyl pentanoate [cytosol] + H+ [cytosol] => 2 hydroxy 3 methyl pentanoate [extracellular space] + H+ [extracellular space] | several | - | - | -
2HXICt: L 2 hydroxycaproate transport | L 2 hydroxyisocaproate [cytosol] + H+ [cytosol] => L 2 hydroxyisocaproate [extracellular space] + H+ [extracellular space] | several | - | - | -
3MBALt: 3 methylbutanal transport | 3 methylbutanal [cytosol] <=> 3 methylbutanal [extracellular space] | several | - | - | -
3MBAt6: 3 methylbutanoic acid transport H symport | 3 methylbutanoic acid [cytosol] + H+ [cytosol] <=> 3 methylbutanoic acid [extracellular space] + H+ [extracellular space] | several | - | - | -
ACTNdiff: R acetoin diffusion | R Acetoin [extracellular space] <=> R Acetoin [cytosol] | several | - | - | -
AEPabc: 2 Aminoethyl phosphonate AEP transport via ABC system | 2 Aminoethyl phosphonate [extracellular space] + ATP [cytosol] + H2O [cytosol] => 2 Aminoethyl phosphonate [cytosol] + ADP [cytosol] + H+ [cytosol] + Phosphate [cytosol] | several | - | (LLMG_RS01620 and LLMG_RS01625 and LLMG_RS01635) or (LLMG_RS01620 and LLMG_RS01625 and LLMG_RS01630) | -
ASNt2r: L asparagine reversible transport via proton symport | L-Asparagine [extracellular space] + H+ [extracellular space] => L-Asparagine [cytosol] + H+ [cytosol] | several | - | - | -
ASPt2r: L aspartate reversible transport via proton symport | L-Aspartate [extracellular space] + H+ [extracellular space] => L-Aspartate [cytosol] + H+ [cytosol] | several | - | - | -
BTDt_RR: R R  butanediol transport | R R 2 3 Butanediol [cytosol] <=> R R 2 3 Butanediol [extracellular space] | several | - | - | -
BZALt: Benzaldehyde transport | Benzaldehyde [cytosol] <=> Benzaldehyde [extracellular space] | several | - | - | -
CH4St: Methanethiol diffusion | Methanethiol [extracellular space] <=> Methanethiol [cytosol] | several | - | - | -
CITt3: Citrate transport out via proton antiport | Citrate [cytosol] + H+ [extracellular space] => Citrate [extracellular space] + H+ [cytosol] | several | - | - | - Closed in the default model.
DIACTt: Diacetyl diffusion | Diacetyl [cytosol] <=> Diacetyl [extracellular space] | several | - | - | -
FE3abc: Iron (III) transport via ABC system | ATP [cytosol] + Iron (Fe3+) [extracellular space] + H2O [cytosol] => ADP [cytosol] + Iron (Fe3+) [cytosol] + H+ [cytosol] + Phosphate [cytosol] | several | 3.6.3.30 | LLMG_RS01795 and LLMG_RS01785 and LLMG_RS01790 and LLMG_RS01800 | -
FOLt: Folate transport via proton simport | Folate [extracellular space] + H+ [extracellular space] <=> Folate [cytosol] + H+ [cytosol] | several | - | - | -
FORt2: Formate transport in via proton symport | Formate [extracellular space] + H+ [extracellular space] <=> Formate [cytosol] + H+ [cytosol] | several | - | - | -
GLUabc: L-glutamate transport via ABC system | ATP [cytosol] + L-Glutamate [default] + H2O [cytosol] => ADP [cytosol] + L-Glutamate [cytosol] + H+ [cytosol] + Phosphate [cytosol] | several | 3.6.3.21 | LLMG_RS09920 and LLMG_RS09915 | -
GLYC3Pt6: Glycerol-3-phosphate : phosphate antiporter | Glycerol 3-phosphate [extracellular space] + Phosphate [cytosol] => Glycerol 3-phosphate [cytosol] + Phosphate [extracellular space] | several | - | LLMG_RS02750 | -
H2St1: H2s transport (diffusion) | Hydrogen sulfide [cytosol] <=> Hydrogen sulfide [extracellular space] | several | - | - | -
HISt2r: L histidine reversible transport via proton symport | H+ [extracellular space] + L-Histidine [extracellular space] => H+ [cytosol] + L-Histidine [cytosol] | several | - | - | -
INSt2: Inosine transport in via proton symport | H+ [extracellular space] + Inosine [extracellular space] <=> H+ [cytosol] + Inosine [cytosol] | several | - | - | -
MALTabc: Maltose transport via ABC system | ATP [cytosol] + H2O [cytosol] + Maltose [default] => ADP [cytosol] + H+ [cytosol] + Maltose [cytosol] + Phosphate [cytosol] | several | 3.6.3.19 | LLMG_RS03815 and LLMG_RS03810 and LLMG_RS03820 | -
MNabc: Manganese transport via ABC system | ATP [cytosol] + H2O [cytosol] + Manganese [extracellular space] => ADP [cytosol] + H+ [cytosol] + Manganese [cytosol] + Phosphate [cytosol] | several | 3.6.3.35 | LLMG_RS05775 and LLMG_RS05770 and LLMG_RS05780 | -
PEAt: Phenylethylalcohol transport | Phenylethyl alcohol [cytosol] <=> Phenylethyl alcohol [extracellular space] | several | - | - | -
PHEt2r: L phenylalanine reversible transport via proton symport | H+ [extracellular space] + L-Phenylalanine [extracellular space] <=> H+ [cytosol] + L-Phenylalanine [cytosol] | several | - | - | -
RIBFLVt2: Riboflavin transport in via proton symport | H+ [extracellular space] + Riboflavin [extracellular space] => H+ [cytosol] + Riboflavin [cytosol] | several | - | - | -
RIBabc: D-ribose transport via ABC system | ATP [cytosol] + H2O [cytosol] + D-Ribose [extracellular space] => ADP [cytosol] + H+ [cytosol] + Phosphate [cytosol] + D-Ribose [cytosol] | several | 3.6.3.17 | LLMG_RS04065 and LLMG_RS04060 and LLMG_RS04070 | -
SO4t2: Sulfate transport in via proton symport | H+ [extracellular space] + Sulfate [extracellular space] => H+ [cytosol] + Sulfate [cytosol] | several | - | LLMG_RS00350 | -
THMabc: Thiamine transport via ABC system | ATP [cytosol] + H2O [cytosol] + Thiamin [extracellular space] => ADP [cytosol] + H+ [cytosol] + Phosphate [cytosol] + Thiamin [cytosol] | several | - | - | -
THRt2r: L threonine reversible transport via proton symport | H+ [extracellular space] + L-Threonine [extracellular space] => H+ [cytosol] + L-Threonine [cytosol] | several | - | - | -
TRPt2r: L tryptophan reversible transport via proton symport | H+ [extracellular space] + L-Tryptophan [extracellular space] <=> H+ [cytosol] + L-Tryptophan [cytosol] | several | - | - | -
TYRt2r: L tyrosine reversible transport via proton symport | H+ [extracellular space] + L-Tyrosine [extracellular space] <=> H+ [cytosol] + L-Tyrosine [cytosol] | several | - | - | -
ZNabc: Zinc transport via ABC system | ATP [cytosol] + H2O [cytosol] + Zinc [extracellular space] => ADP [cytosol] + H+ [cytosol] + Phosphate [cytosol] + Zinc [cytosol] | several | 3.6.3.5 | LLMG_RS12030 and LLMG_RS12025 and LLMG_RS12035 | -
PROabc: L-proline transport via ABC system | ATP [cytosol] + H2O [cytosol] + L-Proline [extracellular space] => ADP [cytosol] + H+ [cytosol] + Phosphate [cytosol] + L-Proline [cytosol] | several | - | LLMG_RS05325 and LLMG_RS05330 | -
PROt3: L proline transport out via proton antiport | H+ [extracellular space] + L-Proline [cytosol] => H+ [cytosol] + L-Proline [extracellular space] | several | - | - | -